A KEGG organism pathway
Organism: Francisella philomiragia GA01-2794 (Prokaryotes > Bacteria > other Gammaproteobacteria > Francisella)
Projected from a reference pathway through KEGG orthologs, so not all of it need apply to this organism.

Reaction sequence 1:
(1) D-Fructose 6-phosphate => D-Glucosamine 6-phosphate. L-Glutamine + D-Fructose 6-phosphate <=> L-Glutamate + D-Glucosamine 6-phosphate (R00768, EC 2.6.1.16). Catalysed by glutamine---fructose-6-phosphate transaminase (isomerizing): LA55_1277, glmS (LA55_477).
(2) D-Glucosamine 6-phosphate => alpha-D-Glucosamine 1-phosphate. alpha-D-Glucosamine 1-phosphate <=> D-Glucosamine 6-phosphate (R02060, EC 5.4.2.10). Catalysed by phosphoglucosamine mutase: glmM (LA55_1905).
(3) alpha-D-Glucosamine 1-phosphate => N-Acetyl-alpha-D-glucosamine 1-phosphate. Acetyl-CoA + alpha-D-Glucosamine 1-phosphate <=> CoA + N-Acetyl-alpha-D-glucosamine 1-phosphate (R05332, EC 2.3.1.157). Catalysed by bifunctional UDP-N-acetylglucosamine pyrophosphorylase / glucosamine-1-phosphate N-acetyltransferase: glmU (LA55_476).
(4) N-Acetyl-alpha-D-glucosamine 1-phosphate => UDP-N-acetyl-alpha-D-glucosamine. UTP + N-Acetyl-alpha-D-glucosamine 1-phosphate <=> Diphosphate + UDP-N-acetyl-alpha-D-glucosamine (R00416, EC 2.7.7.23). Catalysed by bifunctional UDP-N-acetylglucosamine pyrophosphorylase / glucosamine-1-phosphate N-acetyltransferase: glmU.
(5) UDP-N-acetyl-alpha-D-glucosamine => UDP-N-acetyl-3-(1-carboxyvinyl)-D-glucosamine. Phosphoenolpyruvate + UDP-N-acetyl-alpha-D-glucosamine <=> UDP-N-acetyl-3-(1-carboxyvinyl)-D-glucosamine + Orthophosphate (R00660, EC 2.5.1.7). Catalysed by UDP-N-acetylglucosamine 1-carboxyvinyltransferase: LA55_442.
(6) UDP-N-acetyl-3-(1-carboxyvinyl)-D-glucosamine => UDP-N-acetylmuramate. UDP-N-acetylmuramate + NAD+ <=> UDP-N-acetyl-3-(1-carboxyvinyl)-D-glucosamine + NADH + H+ (R03191, EC 1.3.1.98). Catalysed by UDP-N-acetylmuramate dehydrogenase: murB (LA55_443). Alternatively: UDP-N-acetylmuramate + NADP+ <=> UDP-N-acetyl-3-(1-carboxyvinyl)-D-glucosamine + NADPH + H+ (R03192, EC 1.3.1.98). Catalysed by UDP-N-acetylmuramate dehydrogenase: murB.

Reaction sequence 2:
(1) D-Ribulose 5-phosphate => D-Arabinose 5-phosphate. D-Arabinose 5-phosphate <=> D-Ribulose 5-phosphate (R01530, EC 5.3.1.13). Catalysed by arabinose-5-phosphate isomerase: LA55_1376.
(2) D-Arabinose 5-phosphate => 3-Deoxy-D-manno-octulosonate 8-phosphate. 3-Deoxy-D-manno-octulosonate 8-phosphate + Orthophosphate <=> Phosphoenolpyruvate + D-Arabinose 5-phosphate + H2O (R03254, EC 2.5.1.55). Catalysed by 2-dehydro-3-deoxyphosphooctonate aldolase (KDO 8-P synthase): kdsA (LA55_622).
(3) 3-Deoxy-D-manno-octulosonate 8-phosphate => 3-Deoxy-D-manno-octulosonate. 3-Deoxy-D-manno-octulosonate 8-phosphate + H2O <=> 3-Deoxy-D-manno-octulosonate + Orthophosphate (R03350, EC 3.1.3.45). Catalysed by 3-deoxy-D-manno-octulosonate 8-phosphate phosphatase (KDO 8-P phosphatase): kdsC (LA55_1080).
(4) 3-Deoxy-D-manno-octulosonate => CMP-3-deoxy-D-manno-octulosonate. CTP + 3-Deoxy-D-manno-octulosonate <=> Diphosphate + CMP-3-deoxy-D-manno-octulosonate (R03351, EC 2.7.7.38). Catalysed by 3-deoxy-manno-octulosonate cytidylyltransferase (CMP-KDO synthetase): kdsB (LA55_891).

Reaction sequence 3:
(1) D-Glucose 1-phosphate => dTDP-glucose. dTTP + D-Glucose 1-phosphate <=> Diphosphate + dTDP-glucose (R02328, EC 2.7.7.24). Catalysed by glucose-1-phosphate thymidylyltransferase: rfbA (LA55_1660).
(2) dTDP-glucose => dTDP-4-oxo-6-deoxy-D-glucose. dTDP-glucose <=> dTDP-4-oxo-6-deoxy-D-glucose + H2O (R06513, EC 4.2.1.46). Catalysed by dTDP-glucose 4,6-dehydratase: rfbB (LA55_1633), rfbB (LA55_1657).
(3) dTDP-4-oxo-6-deoxy-D-glucose <=> dTDP-4-dehydro-beta-L-rhamnose (R06514, EC 5.1.3.13). Catalysed by dTDP-4-dehydrorhamnose 3,5-epimerase: rfbC (LA55_1659).
(4) dTDP-4-dehydro-beta-L-rhamnose => dTDP-L-rhamnose. dTDP-L-rhamnose + NADP+ <=> dTDP-4-dehydro-beta-L-rhamnose + NADPH + H+ (R02777, EC 1.1.1.133). Catalysed by dTDP-4-dehydrorhamnose reductase: rfbD (LA55_1658).

Reaction sequence 4:
(1) D-Glucose 1-phosphate => dTDP-glucose. Reaction R02328 (rfbA), as in step 1 of reaction sequence 3.
(2) dTDP-glucose => dTDP-4-oxo-6-deoxy-D-glucose. Reaction R06513 (rfbB), as in step 2 of reaction sequence 3.
(3) dTDP-4-oxo-6-deoxy-D-glucose => dTDP-4-amino-4,6-dideoxy-D-galactose. dTDP-4-amino-4,6-dideoxy-D-galactose + 2-Oxoglutarate <=> dTDP-4-oxo-6-deoxy-D-glucose + L-Glutamate (R04438, EC 2.6.1.59). Catalysed by dTDP-4-amino-4,6-dideoxygalactose transaminase: wecE (LA55_1368).
(4) dTDP-4-amino-4,6-dideoxy-D-galactose => dTDP-4-acetamido-4,6-dideoxy-alpha-D-galactose. Acetyl-CoA + dTDP-4-amino-4,6-dideoxy-D-galactose <=> CoA + dTDP-4-acetamido-4,6-dideoxy-alpha-D-galactose (R10142, EC 2.3.1.210). Catalysed by dTDP-4-amino-4,6-dideoxy-D-galactose acyltransferase: LA55_1314.

Reaction sequence 5:
(1) alpha-D-Glucose => alpha-D-Glucose 6-phosphate. ATP + alpha-D-Glucose <=> ADP + alpha-D-Glucose 6-phosphate (R01786, EC 2.7.1.2). Catalysed by glucokinase: glk (LA55_451); glucokinase: LA55_628, LA55_629, LA55_978.
(2) alpha-D-Glucose 6-phosphate => D-Glucose 1-phosphate. D-Glucose 1-phosphate <=> alpha-D-Glucose 6-phosphate (R00959, EC 5.4.2.2). Catalysed by phosphoglucomutase: pgm (LA55_514).
(3) D-Glucose 1-phosphate => UDP-glucose. UTP + D-Glucose 1-phosphate <=> Diphosphate + UDP-glucose (R00289, EC 2.7.7.9). Catalysed by UTP--glucose-1-phosphate uridylyltransferase: galU (LA55_871).

Reaction sequence 6:
(1) D-Fructose 6-phosphate <=> D-Mannose 6-phosphate. D-Mannose 6-phosphate <=> D-Fructose 6-phosphate (R00772, EC 5.3.1.8). Catalysed by mannose-6-phosphate isomerase: LA55_404.
(2) D-Mannose 6-phosphate <=> D-Mannose 1-phosphate (R01818, EC 5.4.2.8). Catalysed by phosphomannomutase: LA55_1621.
(3) D-Mannose 1-phosphate => GDP-mannose. GTP + D-Mannose 1-phosphate <=> Diphosphate + GDP-mannose (R00885, EC 2.7.7.13). Catalysed by mannose-1-phosphate guanylyltransferase: LA55_1663.

Reaction sequence 7:
(1) alpha-D-Galactose => alpha-D-Galactose 1-phosphate. ATP + alpha-D-Galactose <=> ADP + alpha-D-Galactose 1-phosphate (R01092, EC 2.7.1.6). Catalysed by galactokinase: galK (LA55_894).
(2) alpha-D-Galactose 1-phosphate => UDP-alpha-D-galactose. UDP-glucose + alpha-D-Galactose 1-phosphate <=> D-Glucose 1-phosphate + UDP-alpha-D-galactose (R00955, EC 2.7.7.12). Catalysed by UDPglucose--hexose-1-phosphate uridylyltransferase: galT (LA55_895).

Reaction sequence 8:
(1) GDP-mannose => GDP-4-dehydro-6-deoxy-D-mannose. GDP-mannose <=> GDP-4-dehydro-6-deoxy-D-mannose + H2O (R00888, EC 4.2.1.47). Catalysed by GDPmannose 4,6-dehydratase: gmd (LA55_1662).
(2) GDP-4-dehydro-6-deoxy-D-mannose => GDP-L-fucose. GDP-L-fucose + NADP+ <=> GDP-4-dehydro-6-deoxy-D-mannose + NADPH + H+ (R05692, EC 1.1.1.271). Catalysed by GDP-L-fucose synthase: LA55_1661.

Reaction sequence 9 (genes listed for only part of it):
(1) UDP-N-acetyl-alpha-D-glucosamine => UDP-2-acetamido-2,6-dideoxy-beta-L-arabino-hexos-4-ulose. UDP-N-acetyl-alpha-D-glucosamine <=> UDP-2-acetamido-2,6-dideoxy-beta-L-arabino-hexos-4-ulose + H2O (R09697, EC 4.2.1.115). Catalysed by UDP-N-acetylglucosamine 4,6-dehydratase: pseB (LA55_1649).
(2) UDP-2-acetamido-2,6-dideoxy-beta-L-arabino-hexos-4-ulose => UDP-4-amino-4,6-dideoxy-N-acetyl-beta-L-altrosamine. Reaction R09825. No gene is listed for this step.
(3) UDP-4-amino-4,6-dideoxy-N-acetyl-beta-L-altrosamine => UDP-2,4-bis(acetamido)-2,4,6-trideoxy-beta-L-altropyranose. Reaction R09842. No gene is listed for this step.
(4) UDP-2,4-bis(acetamido)-2,4,6-trideoxy-beta-L-altropyranose => 2,4-Bis(acetamido)-2,4,6-trideoxy-beta-L-altropyranose. UDP-2,4-bis(acetamido)-2,4,6-trideoxy-beta-L-altropyranose + H2O <=> 2,4-Bis(acetamido)-2,4,6-trideoxy-beta-L-altropyranose + UDP (R09834, EC 3.6.1.57). Catalysed by UDP-2,4-diacetamido-2,4,6-trideoxy-beta-L-altropyranose hydrolase: LA55_1643.
(5) 2,4-Bis(acetamido)-2,4,6-trideoxy-beta-L-altropyranose => Pseudaminic acid. 2,4-Bis(acetamido)-2,4,6-trideoxy-beta-L-altropyranose + Phosphoenolpyruvate + H2O <=> Pseudaminic acid + Orthophosphate (R09841, EC 2.5.1.97). Catalysed by pseudaminic acid synthase: pseI (LA55_1639).
(6) Pseudaminic acid => CMP-pseudaminic acid. Pseudaminic acid + CTP <=> CMP-pseudaminic acid + Diphosphate (R09843, EC 2.7.7.81). Catalysed by pseudaminic acid cytidylyltransferase: LA55_1644.

Further reactions:
* UDP-N-acetyl-alpha-D-glucosamine => UDP-2-acetamido-4-dehydro-2,6-dideoxyglucose. UDP-N-acetyl-alpha-D-glucosamine <=> UDP-2-acetamido-4-dehydro-2,6-dideoxyglucose + H2O (R10266, EC 4.2.1.135). Catalysed by UDP-N-acetylglucosamine 4,6-dehydratase: LA55_1666.
* Sedoheptulose 7-phosphate <=> D-glycero-beta-D-manno-Heptose 7-phosphate (R05645, EC 5.3.1.28). Catalysed by D-sedoheptulose 7-phosphate isomerase: gmhA (LA55_74).
* UDP-2-acetamido-3-amino-2,3-dideoxy-alpha-D-glucuronate => UDP-2,3-diacetamido-2,3-dideoxy-alpha-D-glucuronate. Acetyl-CoA + UDP-2-acetamido-3-amino-2,3-dideoxy-alpha-D-glucuronate <=> CoA + UDP-2,3-diacetamido-2,3-dideoxy-alpha-D-glucuronate (R10100, EC 2.3.1.201). Catalysed by UDP-2-acetamido-3-amino-2,3-dideoxy-glucuronate N-acetyltransferase: LA55_1653.
* Sedoheptulose 7-phosphate <=> D-glycero-alpha-D-manno-Heptose 7-phosphate (R09769, EC 5.3.1.28). Catalysed by D-sedoheptulose 7-phosphate isomerase: gmhA.
* 1,6-Anhydro-N-acetyl-beta-muramate => N-Acetylmuramic acid 6-phosphate. ATP + 1,6-Anhydro-N-acetyl-beta-muramate + H2O <=> ADP + N-Acetylmuramic acid 6-phosphate (R12755, EC 2.7.1.170). Catalysed by anhydro-N-acetylmuramic acid kinase: LA55_1495.
* dTDP-4-amino-4,6-dideoxy-D-glucose => dTDP-4-acetamido-4,6-dideoxy-D-glucose. Acetyl-CoA + dTDP-4-amino-4,6-dideoxy-D-glucose <=> CoA + dTDP-4-acetamido-4,6-dideoxy-D-glucose (R10174, EC 2.3.1.209). Catalysed by dTDP-4-amino-4,6-dideoxy-D-glucose acyltransferase: LA55_1369.
* UDP-glucose => UDP-glucuronate. UDP-glucose + H2O + 2 NAD+ <=> UDP-glucuronate + 2 NADH + 2 H+ (R00286, EC 1.1.1.22). Catalysed by UDPglucose 6-dehydrogenase: LA55_1367.
* UDP-glucose <=> UDP-alpha-D-galactose (R00291, EC 5.1.3.2). Catalysed by UDP-glucose 4-epimerase: galE (LA55_1373).
* D-Glucose 1-phosphate => ADP-glucose. ATP + D-Glucose 1-phosphate <=> Diphosphate + ADP-glucose (R00948, EC 2.7.7.27). Catalysed by glucose-1-phosphate adenylyltransferase: glgC (LA55_515).
* alpha-D-Glucose 6-phosphate <=> D-Fructose 6-phosphate (R13199, EC 5.3.1.9). Catalysed by glucose-6-phosphate isomerase: pgi (LA55_689).
* D-Fructose => D-Fructose 6-phosphate. ATP + D-Fructose <=> ADP + D-Fructose 6-phosphate (R00760, EC 2.7.1.4). Catalysed by fructokinase: LA55_669.

The pathway described above: Biosynthesis of nucleotide sugars - Francisella philomiragia GA01-2794
KEGG pathway fpz01250
Class: Pathway map

Modules complete in this genome:
* CMP-KDO biosynthesis, ribulose-5P => CMP-KDO (M00063)
* UDP-Glc biosynthesis, Glc => UDP-Glc (M00549)
* UDP-Gal biosynthesis, Gal => UDP-Gal (M00554)
* dTDP-L-Rha biosynthesis, Glc-1P => dTDP-L-Rha (M00793)
* UDP-GlcNAc biosynthesis, prokaryotes, Fru-6P => UDP-GlcNAc (M00909)
* UDP-MurNAc biosynthesis, Fru-6P => UDP-MurNAc (M00995)
* GDP-L-Fuc biosynthesis, GDP-Man => GDP-L-Fuc (M01016)
* dTDP-D-Fuc4NAc biosynthesis, Glc-1P => dTDP-D-Fuc4NAc (M01025)
* GDP-Man biosynthesis, Fru-6P => GDP-Man (M01000)
